AGORA2 Ruminococcaceae nov ERR2221393: Reactions with no subsystem
Organism: Ruminococcaceae nov ERR2221393
3 reactions and 6 genes.

- ADP [cytosol] + 4 H+ [extracellular space] + phosphate [cytosol] -> ATP [cytosol] + H2O [cytosol] + 3 H+ [cytosol]. ATP synthase (four protons for one ATP) (EC 3.6.3.14), no gene assigned.
- 2 H+ [cytosol] + 0.5 O2 [cytosol] + Ubiquinol-8 [cytosol] -> H2O [cytosol] + 2 H+ [extracellular space] + Ubiquinone-8 [cytosol]. cytochrome oxidase bd (ubiquinol-8: 2 protons) (EC 1.10.3.14), encoded by unknown gene and (ERR2221393.contigs.RAST.CDS.2302 or ERR2221393.contigs.RAST.CDS.2306 or ERR2221393.contigs.RAST.CDS.2405 or ERR2221393.contigs.RAST.CDS.457) and (ERR2221393.contigs.RAST.CDS.2404 or ERR2221393.contigs.RAST.CDS.2307) and unknown genes.
- 0.0030965 10-Formyltetrahydrofolate + 0.0030965 2-Demethylmenaquinone 8 + 0.0030965 5-Methyltetrahydrofolate + 0.0030965 acyl carrier protein + 0.025011 Peptidoglycan polymer (n subunits) + 0.0030965 Adenosylcobalamin + 0.42793 L-alanine + 0.0030965 S-Adenosyl-L-methionine + 0.2467 L-arginine + 0.20083 L-asparagine + 0.20083 L-aspartate + 40.1102 ATP + 0.0030965 calcium(2+) + 0.0030965 Chloride + 0.010648 cardiolipin (tetraoctadecanoyl, n-C18:0) + 0.010648 cardiolipin (14-methyl-hexadecanoyl, anteiso-C17) + 0.010648 cardiolipin (15-methyl-hexadecanoyl, iso-C17) + 0.0030965 CoA + 0.0030965 Co2+ + 0.084104 CTP + 0.0030965 Cu2+ + 0.076147 L-cysteine + 0.015918 dATP + 0.016123 dCTP + 0.016123 dGTP + DNA replication + 0.015918 dTTP + 0.0030965 FAD + 0.0030965 Fe2+ + 0.0030965 Fe3+ + 0.21909 L-glutamine + 0.21909 L-glutamate + 0.50987 Glycine + 0.001806 glycerol teichoic acid (n=45), linked, unsubstituted + 0.001806 glycerol teichoic acid (n=45), linked, D-ala substituted + 0.001806 glycerol teichoic acid (n=45), linked, glucose substituted + 0.0030965 Reduced glutathione + 0.13541 GTP + 35.5403 H2O + 0.079264 L-histidine + 0.2418 L-isoleucine + 0.0030965 potassium + 0.37539 L-leucine + 0.28544 L-lysine + 0.1278 L-methionine + 0.0030965 magnesium + 0.0030965 Mn2+ + 0.0030965 Menaquinone 8 + 0.0030965 NAD+ + 0.0030965 NADP+ + 0.010648 phosphatidylethanolamine (dioctadecanoyl, n-C18:0) + 0.010648 Phosphatidylethanolamine (14-methyl-hexadecanoyl, anteiso-C17) + 0.010648 Phosphatidylethanolamine (15-methyl-hexadecanoyl, iso-C17) + 0.010648 Phosphatidylglycerol (dioctadecanoyl, n-C18:0) + 0.010648 Phosphatidylglycerol (14-methyl-hexadecanoyl, anteiso-C17) + 0.010648 Phosphatidylglycerol (15-methyl-hexadecanoyl, iso-C17) + 0.15452 L-phenylalanine + 0.0030965 Protoheme + 0.18435 L-proline + Protein biosynthesis + 0.0030965 Putrescine + 0.0030965 Pyridoxal 5-phosphate + 0.0030965 Ubiquinone-8 + 0.0030965 Riboflavin + RNA transcription + 0.17946 L-serine + 0.0030965 Siroheme + 0.0030965 sulfate + 0.0030965 Spermidine + 0.001885 minor teichoic acid (acetylgalactosamine glucose phosphate, n=30) + 0.0030965 5,6,7,8-Tetrahydrofolate + 0.0030965 Thiamine diphosphate + 0.21107 L-threonine + 0.047202 L-tryptophan + 0.12068 L-tyrosine + 0.025011 Undecaprenyl diphosphate + 0.090832 UTP + 0.35223 L-valine + 0.0030965 Zinc -> 0.025011 Peptidoglycan polymer (n-1 subunits) + 40 ADP + 0.0030965 apoprotein + Produced biomass + 0.0030965 Cobinamide + 0.0030965 5,6-Dimethylbenzimidazole + 40 H+ + 39.9969 phosphate + 0.4846 Diphosphate in the cytosol. bio1, no gene assigned.